pyrimidineribonucleotidesinterconversion in an organism or community that the file does not name
Subsystem of Core_model_1_0_0_alpha (Subasree514/Flux_Simulations), a genome-scale metabolic model of an organism or community that the file does not name. It holds 3 reactions.

reaction | equation | compartment | EC | gene rule | PMID
UDPKIN_RXN_c: UDPKIN-RXN:NIL | ATP + UDP <-> UTP + ADP | cytoplasm | 2.7.4.6 | - | -
UDPKIN_RXN_p: UDPKIN-RXN:NIL | UDP + ATP <-> UTP + ADP | plastid | 2.7.4.6 | - | -
CTPSYN_RXN_p: CTPSYN-RXN:CTP synthetase | UTP + H2O + L-Glutamine + ATP -> L-Glutamate + ADP + 2 H+ + CTP + Pi | plastid | 6.3.4.2 | - | -